Phenylalanine, tyrosine and tryptophan biosynthesis - Clostridium acetobutylicum DSM 1731
KEGG pathway cae00400
Organism: Clostridium acetobutylicum DSM 1731 (Prokaryotes > Bacteria > Clostridia > Clostridium)
Derived from the reference map by orthology, which does not show that the pathway is active here.
Class: Metabolism > Amino acid metabolism

Tryptophan biosynthesis, chorismate => tryptophan (module M00023, complete in this genome)
Step 1: Chorismate => Anthranilate. Chorismate + Ammonia <=> Anthranilate + Pyruvate + H2O (R00985, EC 4.1.3.27). Catalysed by anthranilate synthase component I: parB (SMB_G3199); anthranilate synthase component II: trpGD (SMB_G3198). Alternatively: Chorismate + L-Glutamine <=> Anthranilate + Pyruvate + L-Glutamate (R00986, EC 4.1.3.27). Catalysed by anthranilate synthase component I: parB; anthranilate synthase component II: trpGD.
Step 2: Anthranilate <=> N-(5-Phospho-D-ribosyl)anthranilate. N-(5-Phospho-D-ribosyl)anthranilate + Diphosphate <=> Anthranilate + 5-Phospho-alpha-D-ribose 1-diphosphate (R01073, EC 2.4.2.18). Catalysed by anthranilate phosphoribosyltransferase: trpD (SMB_G3197).
Step 3: N-(5-Phospho-D-ribosyl)anthranilate <=> 1-(2-Carboxyphenylamino)-1-deoxy-D-ribulose 5-phosphate (R03509, EC 5.3.1.24). Catalysed by phosphoribosylanthranilate isomerase: trpF (SMB_G3195).
Step 4: 1-(2-Carboxyphenylamino)-1-deoxy-D-ribulose 5-phosphate <=> Indoleglycerol phosphate. 1-(2-Carboxyphenylamino)-1-deoxy-D-ribulose 5-phosphate <=> Indoleglycerol phosphate + CO2 + H2O (R03508, EC 4.1.1.48). Catalysed by indole-3-glycerol phosphate synthase: trpC (SMB_G3196).
Step 5: Indoleglycerol phosphate <=> L-Tryptophan. L-Serine + Indoleglycerol phosphate <=> L-Tryptophan + D-Glyceraldehyde 3-phosphate + H2O (R02722, EC 4.2.1.20). Catalysed by tryptophan synthase alpha chain: trpA (SMB_G3193); tryptophan synthase beta chain: trpB (SMB_G3194).

Shikimate pathway, phosphoenolpyruvate + erythrose-4P => chorismate (module M00022, partly present)
Step 1: Phosphoenolpyruvate + D-Erythrose 4-phosphate => 2-Dehydro-3-deoxy-D-arabino-heptonate 7-phosphate. Phosphoenolpyruvate + D-Erythrose 4-phosphate + H2O <=> 2-Dehydro-3-deoxy-D-arabino-heptonate 7-phosphate + Orthophosphate (R01826, EC 2.5.1.54). Catalysed by 3-deoxy-7-phosphoheptulonate synthase: SMB_G0909.
Step 2: 2-Dehydro-3-deoxy-D-arabino-heptonate 7-phosphate => 3-Dehydroquinate. 2-Dehydro-3-deoxy-D-arabino-heptonate 7-phosphate <=> 3-Dehydroquinate + Orthophosphate (R03083, EC 4.2.3.4). Catalysed by 3-dehydroquinate synthase: aroB (SMB_G0911).
Step 3: 3-Dehydroquinate <=> 3-Dehydroshikimate. 3-Dehydroquinate <=> 3-Dehydroshikimate + H2O (R03084, EC 4.2.1.10). Catalysed by 3-dehydroquinate dehydratase II: aroQ (SMB_G0916).
Step 4: 3-Dehydroshikimate <=> Shikimate. Reaction R02413. No gene is listed for this step.
Step 5: Shikimate => Shikimate 3-phosphate. ATP + Shikimate <=> ADP + Shikimate 3-phosphate (R02412, EC 2.7.1.71). Catalysed by shikimate kinase: aroK (SMB_G0915).
Step 6: Shikimate 3-phosphate <=> 5-O-(1-Carboxyvinyl)-3-phosphoshikimate. Phosphoenolpyruvate + Shikimate 3-phosphate <=> Orthophosphate + 5-O-(1-Carboxyvinyl)-3-phosphoshikimate (R03460, EC 2.5.1.19). Catalysed by 3-phosphoshikimate 1-carboxyvinyltransferase: aroA (SMB_G0912).
Step 7: 5-O-(1-Carboxyvinyl)-3-phosphoshikimate => Chorismate. 5-O-(1-Carboxyvinyl)-3-phosphoshikimate <=> Chorismate + Orthophosphate (R01714, EC 4.2.3.5). Catalysed by chorismate synthase: aroC (SMB_G0913).

Phenylalanine biosynthesis, chorismate => phenylpyruvate => phenylalanine (module M00024, partly present)
Step 1: Chorismate <=> Prephenate (R01715, EC 5.4.99.5). Catalysed by chorismate mutase: pheB (SMB_G1255).
Step 2: Prephenate => Phenylpyruvate. Prephenate <=> Phenylpyruvate + H2O + CO2 (R01373, EC 4.2.1.51). Catalysed by prephenate dehydratase: pheA (SMB_G0222).
Step 3: Phenylpyruvate <=> L-Phenylalanine. L-Phenylalanine + 2-Oxoglutarate <=> Phenylpyruvate + L-Glutamate (R00694, EC 2.6.1.1, 2.6.1.9). Catalysed by aspartate aminotransferase: yfbQ (SMB_G1018), aspB (SMB_G1844); histidinol-phosphate aminotransferase: hisC (SMB_G3067); aspartate aminotransferase: yhdR (SMB_G2868).

Tyrosine biosynthesis, chorismate => HPP => tyrosine (module M00025, partly present)
Step 1: Chorismate <=> Prephenate. Reaction R01715 (pheB), as in step 1 of module M00024.
Step 2: Prephenate <=> 3-(4-Hydroxyphenyl)pyruvate. Prephenate + NAD+ <=> 3-(4-Hydroxyphenyl)pyruvate + CO2 + NADH + H+ (R01728, EC 1.3.1.12). Catalysed by prephenate dehydrogenase: tyrA (SMB_G0910).
Step 3: 3-(4-Hydroxyphenyl)pyruvate <=> L-Tyrosine. L-Tyrosine + 2-Oxoglutarate <=> 3-(4-Hydroxyphenyl)pyruvate + L-Glutamate (R00734, EC 2.6.1.1, 2.6.1.9). Catalysed by aspartate aminotransferase: yfbQ, aspB; histidinol-phosphate aminotransferase: hisC; aspartate aminotransferase: yhdR.

Further reactions
L-Arogenate => L-Phenylalanine. L-Arogenate <=> L-Phenylalanine + H2O + CO2 (R00691, EC 4.2.1.51). Catalysed by prephenate dehydratase: pheA.
Indoleglycerol phosphate <=> Indole. Indoleglycerol phosphate <=> Indole + D-Glyceraldehyde 3-phosphate (R02340, EC 4.2.1.20). Catalysed by tryptophan synthase alpha chain: trpA; tryptophan synthase beta chain: trpB.
Indole => L-Tryptophan. L-Serine + Indole <=> L-Tryptophan + H2O (R00674, EC 4.2.1.20). Catalysed by tryptophan synthase alpha chain: trpA; tryptophan synthase beta chain: trpB.

Modules complete in this genome
Tryptophan biosynthesis, chorismate => tryptophan (M00023)
